A KEGG organism pathway
Organism: Listeria monocytogenes SLCC5850 (serotype 1/2a) (Prokaryotes > Bacteria > Bacilli > Listeria)
Genes are placed on KEGG's reference pathway by orthology. The organism may not use every step.

Reactions:
  L-Selenocysteine => L-Alanine + Hydrogen selenide. L-Selenocysteine + Reduced acceptor <=> Hydrogen selenide + L-Alanine + Acceptor (R03599, EC 4.4.1.16). Catalysed by cysteine desulfurase / selenocysteine lyase: sufS (LMOSLCC5850_2415).
  L-Selenocysteine => L-Selenocystathionine. O-Phosphorylhomoserine + L-Selenocysteine <=> L-Selenocystathionine + Orthophosphate (R04944, EC 2.5.1.48). Catalysed by cystathionine gamma-synthase: metC-2 (LMOSLCC5850_1743).
  L-Selenocystathionine => Selenohomocysteine. L-Selenocystathionine + H2O <=> Selenohomocysteine + Ammonia + Pyruvate (R04941, EC 4.4.1.13). Catalysed by cysteine-S-conjugate beta-lyase: metC-1 (LMOSLCC5850_1742); cysteine-S-conjugate beta-lyase: LMOSLCC5850_2375.
  Selenohomocysteine => L-Selenomethionine. Selenohomocysteine + 5-Methyltetrahydropteroyltri-L-glutamate <=> L-Selenomethionine + Tetrahydropteroyltri-L-glutamate (R09365, EC 2.1.1.13, 2.1.1.14). Catalysed by 5-methyltetrahydropteroyltriglutamate--homocysteine methyltransferase: metE (LMOSLCC5850_1744); methionine synthase / methylenetetrahydrofolate reductase (NADH): LMOSLCC5850_1741.
  L-Selenomethionine => Selenomethionyl-tRNA(Met). ATP + L-Selenomethionine + tRNA(Met) <=> AMP + Diphosphate + Selenomethionyl-tRNA(Met) (R04773, EC 6.1.1.10). Catalysed by methionyl-tRNA synthetase: metS (LMOSLCC5850_0170).
  L-Selenocysteine => L-Selenocystathionine. O-Succinyl-L-homoserine + L-Selenocysteine <=> L-Selenocystathionine + Succinate (R04946, EC 2.5.1.48). Catalysed by cystathionine gamma-synthase: metC-2.
  Selenite => Hydrogen selenide. Hydrogen selenide + 3 NADP+ + 3 H2O <=> Selenite + 3 NADPH + 5 H+ (R03596, EC 1.8.1.9). Catalysed by thioredoxin reductase (NADPH): trxB (LMOSLCC5850_2481).
  Methylselenic acid => Methaneselenol. 2 NADPH + 2 H+ + Methylselenic acid <=> 2 NADP+ + 2 H2O + Methaneselenol (R09372, EC 1.8.1.9). Catalysed by thioredoxin reductase (NADPH): trxB.

Name of this pathway: Selenocompound metabolism - Listeria monocytogenes SLCC5850 (serotype 1/2a)
KEGG pathway lmoc00450
Class: Metabolism > Metabolism of other amino acids
